Path2Models BMID000000141239: Linoleic acid metabolism
Organism: Clostridium beijerinckii (strain ATCC 51743 / NCIMB 8052)
1 reaction and 1 gene.
The model assigns no subsystems; reactions are grouped by the KEGG pathway of their KEGG reaction, so a group may be only a fragment of its pathway. Arrows are two-way because the pipeline did not curate directions.

1. Linoleoyl-CoA,hydrogen-donor:oxygen oxidoreductase, EC 1.14.19.-, 1.14.19.3
   2 H2O + gamma-linolenate + an oxidized electron acceptor ⇌ AH2 + linoleate + dioxygen  (intracellular)
   Genes: MetaCyc_GHL5_2755_MONOMER